Alanine, aspartate and glutamate metabolism in Pseudomonas stutzeri (strain ATCC 17588 / DSM 5190 / CCUG 11256 / JCM 5965 / LMG 11199 / NCIMB 11358 / Stanier 221)
Subsystem of Path2Models BMID000000140218, a genome-scale metabolic model of Pseudomonas stutzeri (strain ATCC 17588 / DSM 5190 / CCUG 11256 / JCM 5965 / LMG 11199 / NCIMB 11358 / Stanier 221). It holds 26 reactions and 27 genes.
The model assigns no subsystems; reactions are grouped by the KEGG pathway of their KEGG reaction, so a group may be only a fragment of its pathway. Arrows are two-way because the pipeline did not curate directions.

1. 5-phosphoribosylamine:diphosphate phospho-alpha-D-ribosyltransferase (glutamate-amidating) (MNXR55597_i), EC 2.4.2.14
   H2O + L-glutamine zwitterion + 5-phosphoribosyl diphosphate <=> diphosphate(3-) + 5-phosphonato-D-ribosylaminium(1-) + L-glutamate  (intracellular)
   Genes: PSTAB_1683
   KEGG R01072

2. hydrogen-carbonate:L-glutamine amido-ligase (ADP-forming, carbamate-phosphorylating) (MNXR33037_i), EC 6.3.5.5
   H2O + 2 ATP + L-glutamine zwitterion + bicarbonate <=> 2 H(+) + carbamoyl phosphate(2-) + 2 ADP + L-glutamate + phosphate  (intracellular)
   Genes: PSTAB_3368 or PSTAB_3369
   KEGG R00575

3. carbamoyl-phosphate:L-aspartate carbamoyltransferase (MNXR856_i), EC 2.1.3.2
   H(+) + N-carbamoyl-L-aspartate(2-) + phosphate <=> carbamoyl phosphate(2-) + L-aspartate(1-)  (intracellular)
   Genes: PSTAB_3919
   KEGG R01397

4. IMP:L-aspartate ligase (GDP-forming) (MNXR54990_i), EC 6.3.4.4
   H(+) + IMP(2-) + L-aspartate(1-) + GTP <=> 2 H(+) + GDP(2-) + N(6)-(1,2-dicarboxylatoethyl)-AMP(4-) + phosphate  (intracellular)
   Genes: PSTAB_3627
   KEGG R01135

5. N6-(1,2-dicarboxyethyl)AMP AMP-lyase (fumarate-forming) (MNXR514_i), EC 4.3.2.2
   AMP + fumarate(2-) <=> N(6)-(1,2-dicarboxylatoethyl)-AMP(4-)  (intracellular)
   Genes: PSTAB_2191
   KEGG R01083

6. L-aspartate:L-glutamine amido-ligase (AMP-forming) (MNXR33036_i), EC 6.3.5.4
   H2O + ATP + L-glutamine zwitterion + L-aspartate(1-) <=> H(+) + diphosphate(3-) + AMP + L-asparagine zwitterion + L-glutamate  (intracellular)
   Genes: PSTAB_1370 or PSTAB_0257 or PSTAB_0598 or PSTAB_0599
   KEGG R00578

7. L-Asparagine amidohydrolase (MNXR842_i), EC 3.5.1.1, 3.5.1.38, 3.5.5.4
   NH4(+) + L-aspartate(1-) <=> L-asparagine zwitterion + H2O  (intracellular)
   Genes: PSTAB_0257 or PSTAB_1370
   KEGG R00485

8. L-aspartate:ammonia ligase (AMP-forming) (MNXR844_i), EC 6.3.1.1, 6.3.5.4
   H(+) + diphosphate(3-) + AMP + L-asparagine zwitterion <=> NH4(+) + ATP + L-aspartate(1-)  (intracellular)
   Genes: PSTAB_0257 or PSTAB_1370
   KEGG R00483

9. L-Aspartic acid:oxygen oxidoreductase (deaminating) (MNXR863_i), EC 1.4.3.15, 1.4.3.16, 1.4.3.2
   H2O + dioxygen + L-aspartate(1-) <=> NH4(+) + hydrogen peroxide + oxaloacetate  (intracellular)
   Genes: PSTAB_1130
   KEGG R00357

10. L-Aspartate ammonia-lyase (MNXR869_i), EC 3.5.1.38, 4.3.1.1
   NH4(+) + fumarate(2-) <=> L-aspartate(1-)  (intracellular)
   Genes: PSTAB_0260
   KEGG R00490

11. L-Citrulline:L-aspartate ligase (AMP-forming) (MNXR783_i), EC 6.3.4.5
   H(+) + diphosphate(3-) + AMP + (N(omega)-L-arginino)succinate(1-) <=> L-citrulline zwitterion + ATP + L-aspartate(1-)  (intracellular)
   Genes: PSTAB_1110
   KEGG R01954

12. L-alanine:oxaloacetate aminotransferase (MNXR14595_i), EC 2.6.1.12
   pyruvate + L-aspartate(1-) <=> L-alanine zwitterion + oxaloacetate  (intracellular)
   Genes: PSTAB_2517
   KEGG R00400

13. L-Alanine:2-oxoglutarate aminotransferase (MNXR32635_i), EC 2.6.1.2
   pyruvate + L-glutamate <=> 2-oxoglutarate + L-alanine zwitterion  (intracellular)
   Genes: PSTAB_2517
   KEGG R00258

14. L-Glutamate:NADP+ oxidoreductase (transaminating) (MNXR31609_i), EC 1.4.1.13
   H(+) + 2-oxoglutarate + L-glutamine zwitterion + NADPH <=> NADP(+) + 2 L-glutamate  (intracellular)
   Genes: PSTAB_0598 or PSTAB_0599 or PSTAB_0828 or PSTAB_2291 or PSTAB_1370
   KEGG R00114

15. L-glutamate:NAD+ oxidoreductase (transaminating) (MNXR31608_i), EC 1.4.1.14
   H(+) + NADH(2-) + 2-oxoglutarate + L-glutamine zwitterion <=> NAD(+) + 2 L-glutamate  (intracellular)
   Genes: PSTAB_0598 or PSTAB_0599 or PSTAB_0828 or PSTAB_2291 or PSTAB_1370
   KEGG R00093

16. L-glutamate:NAD+ oxidoreductase (deaminating) (MNXR32818_i), EC 1.4.1.2, 1.4.1.3, 1.4.1.4
   H2O + NAD(+) + L-glutamate <=> H(+) + NADH(2-) + NH4(+) + 2-oxoglutarate  (intracellular)
   Genes: PSTAB_2291 or PSTAB_0828 or PSTAB_0598 or PSTAB_0599
   KEGG R00243

17. L-Glutamate:NADP+ oxidoreductase (deaminating) (MNXR33333_i), EC 1.4.1.13, 1.4.1.2, 1.4.1.3, 1.4.1.4
   H2O + NADP(+) + L-glutamate <=> H(+) + NH4(+) + 2-oxoglutarate + NADPH  (intracellular)
   Genes: PSTAB_0828 or PSTAB_0598 or PSTAB_0599 or PSTAB_2291
   KEGG R00248

18. L-Aspartate:2-oxoglutarate aminotransferase (MNXR32641_i), EC 2.6.1.1
   oxaloacetate + L-glutamate <=> 2-oxoglutarate + L-aspartate(1-)  (intracellular)
   Genes: PSTAB_2517
   KEGG R00355

19. L-Glutamate:ammonia ligase (ADP-forming) (MNXR32767_i), EC 6.3.1.2
   H(+) + L-glutamine zwitterion + ADP + phosphate <=> NH4(+) + ATP + L-glutamate  (intracellular)
   Genes: PSTAB_0072 or PSTAB_0074 or PSTAB_0384 or PSTAB_1890 or PSTAB_0254
   KEGG R00253

20. L-Glutamine amidohydrolase (MNXR32746_i), EC 1.4.1.13, 1.4.7.1, 3.5.1.2, 3.5.1.38, 4.3.3.6, 6.3.5.4, 6.3.5.5
   H2O + L-glutamine zwitterion <=> NH4(+) + L-glutamate  (intracellular)
   Genes: PSTAB_0254 or PSTAB_0072 or PSTAB_0074 or PSTAB_0384 or PSTAB_1890
   KEGG R00256

21. (S)-1-pyrroline-5-carboxylate:NAD+ oxidoreductase (MNXR32068_i), EC 1.5.1.-, 1.5.1.12
   2 H2O + (S)-1-pyrroline-5-carboxylate + NAD(+) <=> H(+) + NADH(2-) + L-glutamate  (intracellular)
   Genes: PSTAB_1151
   KEGG R00707

22. (S)-1-pyrroline-5-carboxylate:NADP+ oxidoreductase (MNXR32829_i), EC 1.5.1.12
   2 H2O + (S)-1-pyrroline-5-carboxylate + NADP(+) <=> H(+) + NADPH + L-glutamate  (intracellular)
   Genes: PSTAB_1151
   KEGG R00708

23. L-glutamine:D-fructose-6-phosphate isomerase (deaminating) (MNXR37162_i), EC 2.6.1.16
   L-glutamine zwitterion + beta-D-fructofuranose 6-phosphate(2-) <=> 2-ammonio-2-deoxy-D-glucopyranose 6-phosphate(1-) + L-glutamate  (intracellular)
   Genes: PSTAB_4189 or PSTAB_1277 or PSTAB_1852
   KEGG R00768

24. L-Alanine:NAD+ oxidoreductase (deaminating) (MNXR621_i), EC 1.4.1.1
   H2O + L-alanine zwitterion + NAD(+) <=> H(+) + NADH(2-) + NH4(+) + pyruvate  (intracellular)
   Genes: PSTAB_2517
   KEGG R00396

25. L-Alanine:glyoxylate aminotransferase (MNXR574_i), EC 2.6.1.44
   pyruvate + glycine <=> L-alanine zwitterion + glyoxylate  (intracellular)
   Genes: PSTAB_2517
   KEGG R00369

26. 2-(Nomega-L-arginino)succinate arginine-lyase (fumarate-forming) (MNXR782_i), EC 4.3.2.1
   L-argininium(1+) + fumarate(2-) <=> (N(omega)-L-arginino)succinate(1-)  (intracellular)
   Genes: PSTAB_0557 or PSTAB_3049
   KEGG R01086